One subsystem of SRR9205910.asm1 (Gibbons-Lab/2021_microbiome_course_data), a genome-scale metabolic model of an organism or community that the file does not name: 5 reactions and 6 genes.
The model file names no subsystems; reactions are grouped by the subsystem or pathway that their identifiers have in BiGG, VMH, KEGG or MetaCyc, so a group may be only a fragment of its pathway.

- Acetyl-CoA + Decanoyl CoA ⇌ 3-Oxododecanoyl-CoA + CoA in the cytosol. Acetyl CoA C acyltransferase  decanoyl CoA (EC 2.3.1.16), no gene assigned.
- 2 2-Methylbutanoyl-CoA + O2 → 2 Trans-2-Methylbut-2-enoyl-CoA + 2 H2O in the cytosol. Acyl CoA dehydrogenase  2 methylbutnoyl CoA (EC 1.3.99.2), encoded by k141_38_154.
- Decanoyl CoA + NAD+ ⇌ Trans-Dec-2-enoyl-CoA + H+ + NADH in the cytosol. Acyl CoA dehydrogenase  decanoyl CoA (EC 1.3.99.3), encoded by k141_38_154.
- NAD+ + Palmitoyl-CoA (n-C16:0CoA) ⇌ H+ + Trans-Hexadec-2-enoyl-CoA + NADH in the cytosol. Acyl-CoA dehydrogenase (hexadecanoyl-CoA), encoded by k141_38_154.
- Acetyl-CoA + 17 H+ + 6 Malonyl CoA + 12 NADPH → 6 CO2 + 7 CoA + 5 H2O + 12 NADP+ + Tetradecanoate (n-C14:0) in the cytosol. B-ketoacyl synthetase (n-C14:0) (EC 2.3.1.41), encoded by (k141_0_2 and k141_11_8 and k141_39_57 and k141_46_499) or (k141_0_2 and k141_11_8 and k141_35_66 and k141_39_57 and k141_46_499).

Subsystem: Lipids